AGORA2 Escherichia coli O104 H4 str Ec11 4987, a genome-scale metabolic model of Escherichia coli O104 H4 str Ec11 4987: subsystems with one or two reactions

1. (3S)-3-Hydroxyacyl-CoA:NAD+ oxidoreductase
   (Hydroxymethylphenyl)succinyl-CoA + NAD+ ⇌ Benzoylsuccinyl-CoA + H+ + NADH  (cytosol)
   Genes: BAE69_RS04865 or BAE69_RS13595
2. 4-Carboxymethyl-4-methylbut-2-en-1,4-olide methylmutase
   4-Methylmuconolactone ⇌ 3-Methylmuconolactone  (cytosol)
   Genes: WP_001295318.1
Subsystem: Toluene degradation

1. 3-Hydroxypropionyl-CoA hydro-lyase
   3-hydroxypropanoyl-CoA(4-) ⇌ H2O + acryloyl-CoA(4-)  (cytosol)
   Genes: (BAE69_RS13595 or BAE69_RS04865) or (BAE69_RS01860 or WP_001069467.1)
Subsystem: Carbon fixation pathways in prokaryotes

1. 2-Aminobut-2-enoate aminohydrolase (spontaneous)
   2-Aminobut-2-enoate + H2O ⇌ 2-Oxobutanoate + Ammonium  (cytosol)
   Genes: BAE69_RS02550
Subsystem: Glycine, serine and threonine metabolism

1. Acyl-CoA:1-O-alk-1-enyl-glycero-3-phosphocholine 2-O-acyltransferase
   Acyl coenzyme A + 1-Alkenylglycerophosphocholine ⇌ Choline plasmalogen + CoA + H+  (cytosol)
   Genes: WP_001213855.1
Subsystem: Ether lipid metabolism

1. biuret amidohydrolase
   Biuret + H2O ⇌ Allophanate + Ammonium  (cytosol)
   Genes: BAE69_RS10235 or WP_000114984.1
2. Biuret amidohydrolase
   Biuret + H2O + H+ ⇌ CO2 + Ammonium + Urea  (cytosol)
   Genes: WP_000114984.1 or BAE69_RS10235
Subsystem: Atrazine degradation

1. Benzamide diffusion extracellular to periplasm
   Benzamide [extracellular space] ⇌ Benzamide [periplasm]
Subsystem: Transport, extracellular

1. (3S)-citryl-CoA oxaloacetate-lyase (acetyl-CoA-forming)
   (3S)-Citryl-CoA ⇌ Acetyl-CoA + H+ + Oxaloacetate  (cytosol)
   Genes: WP_000478702.1 or BAE69_RS23585
Subsystem: C5-branched dibasic acid metabolism

1. Cytochrome c peroxidase, EC 1.11.1.5
   2 Ferrocytochrome C + Hydrogen peroxide + 2 H+ → 2 Ferricytochrome c + 2 H2O  (cytosol)
   Genes: WP_000784821.1
2. Inorganic Diphosphatase, EC 3.6.1.1
   H2O + Diphosphate → H+ + 2 phosphate  (cytosol)
   Genes: BAE69_RS15800 or WP_000055072.1
Subsystem: Oxidative phosphorylation

1. isochorismatase, EC 3.3.2.1
   H2O + Isochorismate → 2,3-Dihydro-2,3-dihydroxybenzoate + Pyruvate  (cytosol)
   Genes: BAE69_RS19815 or WP_001007142.1
2. 2,3-dihydro-2,3-dihydroxybenzoate dehydrogenase, EC 1.3.1.28
   2,3-Dihydro-2,3-dihydroxybenzoate + NAD+ ⇌ 2,3-Dihydroxybenzoate + H+ + NADH  (cytosol)
   Genes: BAE69_RS19820
Subsystem: Biosynthesis of siderophore group nonribosomal peptides

1. CDP-4-dehydro-3,6-dideoxy-D-glucose:NAD+ 3-oxydoreductase
   CDP-4-dehydro-3-6-dideoxy-D-glucose + H2O + NAD+ ⇌ CDP-4-dehydro-6-deoxy-D-glucose + H+ + NADH  (cytosol)
   Genes: WP_000667068.1
2. CDP-4-dehydro-3,6-dideoxy-D-glucose:NADP+ 3-oxydoreductase
   CDP-4-dehydro-3-6-dideoxy-D-glucose + H2O + NADP+ ⇌ CDP-4-dehydro-6-deoxy-D-glucose + H+ + NADPH  (cytosol)
   Genes: WP_000667068.1
Subsystem: Polyketide sugar unit biosynthesis

1. 2,3-Dimethylmalate pyruvate-lyase
   2,3-Dimethylmalate ⇌ Propionate + Pyruvate  (cytosol)
   Genes: WP_000639996.1
Subsystem: Nicotine degradation

1. NADH:trimethylamine-N-oxide oxidoreductase, irreversible
   FAD + H2O + trimethylamine → FADH2 + H+ + Trimethylamine N-oxide  (cytosol)
   Genes: BAE69_RS22235 or BAE69_RS02320
2. NADH:trimethylamine-N-oxide oxidorductase, irreversible
   2 H+ + NADH + Trimethylamine N-oxide → H2O + NAD+ + trimethylamine  (cytosol)
   Genes: BAE69_RS22235 or BAE69_RS02320
Subsystem: Primary amine metabolism

1. (Gibberellin-9),2-oxoglutarate:oxygen oxidoreductase (3beta-hydroxylating)
   2-Oxoglutarate + Gibberellin A9 + O2 ⇌ CO2 + Gibberellin A4 + Succinate  (cytosol)
   Genes: WP_000004044.1
2. (Gibberellin-20),2-oxoglutarate:oxygen oxidoreductase (3beta-hydroxylating)
   2-Oxoglutarate + Gibberellin 20 + O2 → CO2 + Gibberellin 1 + Succinate  (cytosol)
   Genes: WP_000004044.1
Subsystem: Diterpenoid biosynthesis

1. B-galactosidase (Lactulose)
   H2O + Lactulose → D-Fructose + D-Galactose  (cytosol)
   Genes: 1240763.3.1835_12.peg or 1240763.3.3737_12.peg
Subsystem: Heparan sulfate degradation

1. glutamyl-tRNA reductase, EC 1.2.1.70
   L-Glutamyl-tRNA(Glu) + H+ + NADPH → L-Glutamate 1-semialdehyde + NADP+ + tRNA (Glu)  (cytosol)
   Genes: BAE69_RS24075 or WP_000173200.1
2. Glutamyl-tRNA synthetase, EC 6.1.1.17
   ATP + L-glutamate + tRNA (Glu) → AMP + L-Glutamyl-tRNA(Glu) + Diphosphate  (cytosol)
   Genes: BAE69_RS05280
Subsystem: tRNA Charging

1. Beta-Galactosidase, EC 3.2.1.23
   gibberellin A1(1-) + H2O → GA2 + D-Galactose  (cytosol)
   Genes: BAE69_RS18660
Subsystem: Glycosphingolipid metabolism

1. Glutathione Peroxidase, EC 1.11.1.9
   5(S)-HPETE(1-) + 2 Reduced glutathione → 5(S)-HETE + Oxidized glutathione + H2O  (cytosol)
   Genes: WP_001154183.1 or BAE69_RS00830
Subsystem: Arachidonic acid metabolism

1. Propanoyl Coenzyme A C-Acyltransferase cytosolic
   3a,7a-Dihydroxy-5b-24-oxocholestanoyl-CoA + CoA → chenodeoxycholoyl coenzyme a + Propanoyl-CoA  (cytosol)
   Genes: WP_001386606.1 or BAE69_RS18650
2. Alcohol Dehydrogenase Bile Acid Biosynthesis
   NAD+ + 5beta-cholestane-3alpha,7alpha,26-triol ⇌ H+ + NADH + 3alpha,7alpha-dihydroxy-5beta-cholestan-26-al  (cytosol)
   Genes: BAE69_RS27830 or WP_000061766.1 or WP_001386983.1 or BAE69_RS18570 or BAE69_RS25660 or WP_000737352.1 or BAE69_RS11945 or BAE69_RS13750 or BAE69_RS16015 or BAE69_RS24235 or WP_071589448.1
Subsystem: Bile acid synthesis

1. 3-Sulfoalanine Carboxy-Lyase, EC 4.1.1.15, 4.1.1.29
   L-cysteate(1-) + H+ → CO2 + Taurine  (cytosol)
   Genes: WP_001295380.1 or WP_000978647.1
2. L-arginine:taurine amidinotransferase
   L-arginine + Taurine ⇌ Ornithine + Taurocyamine  (cytosol)
   Genes: BAE69_RS14150 or BAE69_RS16870 or WP_000130189.1 or BAE69_RS05560 or BAE69_RS21340
Subsystem: Taurine and hypotaurine metabolism

1. [Protein]-L-serine epimerase
   Protein serine ⇌ [Protein]-D-serine  (cytosol)
   Genes: WP_000201827.1 or BAE69_RS14260
2. ATP:protein-L-histidine N(pi)-phosphotransferase
   ATP + Protein histidine → ADP + H+ + Protein N-pros-phosphohistidine  (cytosol)
   Genes: BAE69_RS09400 or WP_000095707.1 or BAE69_RS04640
Subsystem: Histone phosphorylation

1. cis-2-Methyl-5-isopropylhexa-2,5-dienal dehydrogenase
   cis-2-Methyl-5-isopropylhexa-2,5-dienal + H2O + NAD+ ⇌ cis-2-Methyl-5-isopropylhexa-2,5-dienoic acid + 2 H+ + NADH  (cytosol)
   Genes: WP_001289162.1 or BAE69_RS10935 or WP_000799956.1
2. trans-2-Methyl-5-isopropylhexa-2,5-dienal dehydrogenase
   H2O + NAD+ + trans-2-Methyl-5-isopropylhexa-2,5-dienal ⇌ 2 H+ + NADH + trans-2-Methyl-5-isopropylhexa-2,5-dienoic acid  (cytosol)
   Genes: WP_001289162.1 or BAE69_RS10935 or WP_000799956.1
Subsystem: Limonene and pinene degradation

1. Spore photoproduct lyase (EC 4.1.99.-)
   2-Methylnaphthalene + Fumarate → Naphthyl-2-methyl-succinic acid  (cytosol)
   Genes: WP_001076997.1
2. Acetyl-CoA:acetoacetyl-CoA transferase, alpha subunit (EC 2.8.3.8), EC 2.8.3.-
   Naphthyl-2-methyl-succinic acid + Succinyl-CoA ⇌ Naphthyl-2-methyl-succinyl-CoA + Succinate  (cytosol)
   Genes: BAE69_RS00740 and BAE69_RS00740
Subsystem: Naphthalene degradation

1. Ornithine racemase
   Ornithine ⇌ D-ornithinium(1+)  (cytosol)
   Genes: BAE69_RS13595 or BAE69_RS04865
Subsystem: D-Arginine and D-ornithine metabolism

1. (Z)-phenylacetaldehyde-oxime hydro-lyase
   (Z)-Phenylacetaldehyde oxime ⇌ Benzyl cyanide + H2O  (cytosol)
   Genes: BAE69_RS14700 or BAE69_RS23970 or WP_000197840.1
Subsystem: Cyanoamino acid metabolism

1. (R)-Pantetheine Amidohydrolase, EC 3.5.1.92
   H2O + pantetheine → cysteaminium + (R)-Pantothenate  (cytosol)
   Genes: WP_000368485.1 or BAE69_RS01275
2. ATP:Pantothenate 4-Phosphotransferase, EC 2.7.1.33
   N-[(R)-pantothenoyl]-L-cysteinate + ATP ⇌ N-((R)-4-Phosphopantothenoyl)-L-cysteine + ADP + H+  (cytosol)
   Genes: BAE69_RS14280
Subsystem: CoA catabolism

1. RE1944, EC 2.3.1.65
   ATP + Lipoate ⇌ lipoyl-AMP(1-) + Diphosphate  (cytosol)
   Genes: BAE69_RS16735 or BAE69_RS16740
Subsystem: Lipoate metabolism

1. Sedoheptulose 1,7-bisphosphate 1-phosphohydrolase
   H2O + Sedoheptulose 1,7-bisphosphate → phosphate + Sedoheptulose 7-phosphate  (cytosol)
   Genes: BAE69_RS03300
Subsystem: Carbon fixation in photosynthetic organisms

1. S-Adenosyl-L-methionine:unsaturated-phospholipid methyltransferase
   S-Adenosyl-L-methionine + Phospholipid olefinic fatty acid ⇌ S-Adenosyl-L-homocysteine + H+ + Phospholipid methylene fatty acid  (cytosol)
   Genes: BAE69_RS13540
Subsystem: Isoquinoline alkaloid biosynthesis